EGFR tyrosine kinase inhibitor resistance - Pteropus vampyrus (Indian flying fox)
KEGG pathway pgig01521
Organism: Pteropus vampyrus (Indian flying fox) (Eukaryotes > Animals > Mammals > Chiroptera)
The steps and any description are KEGG's general ones. This genome's genes are matched to them by orthology.
Class: Human Diseases > Drug resistance: antineoplastic

Interactions and regulation (reference wiring, genes placed by orthology):
EGF activates EGFR, the complex of ERBB2 + EGFR and the complex of EGFR + ERBB3.
The complex of ERBB2 + EGFR activates JAK1/JAK2, SRC, GAB1, PLCG1/PLCG2 and SHC1 group (SHC1, SHC2, SHC3, SHC4).
SRC activates STAT3 by phosphorylation.
JAK1/JAK2 activates STAT3 by phosphorylation.
STAT3 binds STAT3.
GAB1 activates PIK3CB group (PIK3CB, PIK3CD, PIK3CA, PIK3R2, PIK3R1, 120620206 [PIK3R1_2_3]).
PIK3CB group activates Phosphatidylinositol-3,4,5-trisphosphate.
Phosphatidylinositol-3,4,5-trisphosphate activates AKT2/AKT1/AKT3.
AKT2/AKT1/AKT3 activates MTOR by phosphorylation.
AKT2/AKT1/AKT3 inhibits BAD, GSK3B and FOXO3 by phosphorylation.
FOXO3 induces expression of BCL2L11.
MTOR activates RPS6KB2/RPS6KB1 by phosphorylation.
MTOR inhibits EIF4EBP1 by phosphorylation.
RPS6KB2/RPS6KB1 activates RPS6 group (RPS6, 120595025 [RP-S6e], 120604299 [RP-S6e], 120615108 [RP-S6e]).
EIF4EBP1 inhibits EIF4E group (EIF4E, EIF4E2, EIF4E1B, 120615834 [EIF4E]).
SHC1 group activates GRB2.
GRB2 activates SOS2/SOS1.
SOS2/SOS1 activates HRAS/KRAS/NRAS.
HRAS/KRAS/NRAS activates BRAF/RAF1/ARAF.
BRAF/RAF1/ARAF activates MAP2K1/MAP2K2 by phosphorylation.
MAP2K1/MAP2K2 activates MAPK1/MAPK3 by phosphorylation.
MAPK1/MAPK3 inhibits BCL2L11 by phosphorylation.
BCL2L11 activates BAX.
BCL2L11 inhibits BCL2L1 and BCL2.
BCL2L1 inhibits BAX.
BCL2 inhibits BAX.
PLCG1/PLCG2 activates Diacylglycerol.
Diacylglycerol activates PRKCA/PRKCB/PRKCG.
PRKCA/PRKCB/PRKCG indirectly activates BRAF/RAF1/ARAF.
EGFR activates JAK1/JAK2, SRC, GAB1, PLCG1/PLCG2 and SHC1 group.
The complex of EGFR + ERBB3 activates JAK1/JAK2, SRC, GAB1, PLCG1/PLCG2 and SHC1 group.
TGFA activates EGFR, the complex of ERBB2 + EGFR and the complex of EGFR + ERBB3.
Gefitinib (JP19/USAN/INN) inhibits EGFR (this link is lost in the disease state).
Erlotinib (INN) inhibits EGFR (this link is lost in the disease state).
NRG1/NRG2 activates the complex of EGFR + ERBB3 and the complex of ERBB3 + ERBB2.
The complex of ERBB3 + ERBB2 activates JAK1/JAK2, SRC, GAB1, PLCG1/PLCG2 and SHC1 group.
PTEN inhibits Phosphatidylinositol-3,4,5-trisphosphate (this link is lost in the disease state).
HGF activates the complex of MET + ERBB3 and MET.
MET activates ERBB3 by phosphorylation.
MET activates JAK1/JAK2, SRC, GAB1, PLCG1/PLCG2 and SHC1 group.
The complex of MET + ERBB3 activates JAK1/JAK2, SRC, GAB1, PLCG1/PLCG2 and SHC1 group.
IGF1 activates IGF1R.
IGF1R activates JAK1/JAK2, SRC, GAB1, PLCG1/PLCG2 and SHC1 group.
VEGFA activates KDR.
KDR activates JAK1/JAK2, SRC, GAB1, PLCG1/PLCG2 and SHC1 group.
PDGFA group (PDGFA, PDGFB, PDGFD, PDGFC) activates PDGFRA/PDGFRB.
PDGFRA/PDGFRB activates JAK1/JAK2, SRC, GAB1, PLCG1/PLCG2 and SHC1 group.
NF1 inhibits HRAS/KRAS/NRAS (this link is lost in the disease state).
FGF2 activates FGFR2/FGFR3.
FGFR2/FGFR3 activates JAK1/JAK2, SRC, GAB1, PLCG1/PLCG2 and SHC1 group.
GAS6 activates AXL.
AXL activates JAK1/JAK2, SRC, GAB1, PLCG1/PLCG2 and SHC1 group.
IL6 activates IL6R.
IL6R activates JAK1/JAK2, SRC, GAB1, PLCG1/PLCG2 and SHC1 group.

Genes:
PIK3CB (120582132): phosphatidylinositol 4,5-bisphosphate 3-kinase catalytic subunit beta isoform isoform X1 [K00922; EC 2.7.1.153]
PIK3CD (120585845): LOW QUALITY PROTEIN: phosphatidylinositol 4,5-bisphosphate 3-kinase catalytic subunit delta isoform [K00922; EC 2.7.1.153]
PIK3CA (120596984): LOW QUALITY PROTEIN: phosphatidylinositol 4,5-bisphosphate 3-kinase catalytic subunit alpha isoform [K00922; EC 2.7.1.153]
PTEN (120609356): phosphatidylinositol 3,4,5-trisphosphate 3-phosphatase and dual-specificity protein phosphatase PTEN isoform X1 [K01110; EC 3.1.3.16, 3.1.3.48, 3.1.3.67]
PLCG1 (120603668): 1-phosphatidylinositol 4,5-bisphosphate phosphodiesterase gamma-1 isoform X1 [K01116; EC 3.1.4.11]
BAD (120600645): bcl2-associated agonist of cell death [K02158]
BAX (120606950): apoptosis regulator BAX isoform X1 [K02159]
BCL2 (120584396): apoptosis regulator Bcl-2 [K02161]
PIK3R2 (120606549): phosphatidylinositol 3-kinase regulatory subunit beta [K02649]
PIK3R1 (120608247): phosphatidylinositol 3-kinase regulatory subunit alpha isoform X1 [K02649]
120620206: phosphoinositide-3-kinase regulatory subunit alpha/beta/delta [K02649]
PRKCA (120600384): protein kinase C alpha type [K02677; EC 2.7.11.13]
HRAS (120584662): GTPase HRas isoform X1 [K02833]
120595025: small subunit ribosomal protein S6e [K02991]
120604299: small subunit ribosomal protein S6e [K02991]
RPS6 (120608272): 40S ribosomal protein S6 [K02991]
120615108: small subunit ribosomal protein S6e [K02991]
GSK3B (120586669): glycogen synthase kinase-3 beta isoform X1 [K03083; EC 2.7.11.26]
SOS2 (120604448): son of sevenless homolog 2 [K03099]
SOS1 (120621751): son of sevenless homolog 1 isoform X1 [K03099]
EIF4E (120588339): eukaryotic translation initiation factor 4E [K03259]
EIF4E2 (120597214): eukaryotic translation initiation factor 4E type 2 isoform X1 [K03259]
120615834: translation initiation factor 4E [K03259]
EIF4E1B (120616548): eukaryotic translation initiation factor 4E type 1B [K03259]
EGF (120591156): pro-epidermal growth factor [K04357]
PDGFA (120615920): platelet-derived growth factor subunit A isoform X1 [K04359]
EGFR (120602477): epidermal growth factor receptor [K04361; EC 2.7.10.1]
PDGFRA (120588066): platelet-derived growth factor receptor alpha isoform X1 [K04363; EC 2.7.10.1]
GRB2 (120600272): growth factor receptor-bound protein 2 [K04364]
BRAF (120601203): serine/threonine-protein kinase B-raf isoform X1 [K04365; EC 2.7.11.1]
RAF1 (120621476): RAF proto-oncogene serine/threonine-protein kinase isoform X1 [K04366; EC 2.7.11.1]
MAP2K1 (120604492): dual specificity mitogen-activated protein kinase kinase 1 isoform X1 [K04368; EC 2.7.12.2]
MAP2K2 (120615382): dual specificity mitogen-activated protein kinase kinase 2 isoform X1 [K04369; EC 2.7.12.2]
MAPK1 (120606851): mitogen-activated protein kinase 1 isoform X1 [K04371; EC 2.7.11.24]
MAPK3 (120620121): LOW QUALITY PROTEIN: mitogen-activated protein kinase 3 [K04371; EC 2.7.11.24]
JAK2 (120619063): tyrosine-protein kinase JAK2 [K04447; EC 2.7.10.2]
AKT2 (120595669): RAC-beta serine/threonine-protein kinase isoform X1 [K04456; EC 2.7.11.1]
AKT1 (120613959): RAC-alpha serine/threonine-protein kinase isoform X1 [K04456; EC 2.7.11.1]
AKT3 (120619079): RAC-gamma serine/threonine-protein kinase isoform X1 [K04456; EC 2.7.11.1]
BCL2L1 (120603516): bcl-2-like protein 1 isoform X1 [K04570]
RPS6KB2 (120584753): ribosomal protein S6 kinase beta-2 isoform X1 [K04688; EC 2.7.11.1]
RPS6KB1 (120620825): ribosomal protein S6 kinase beta-1 isoform X1 [K04688; EC 2.7.11.1]
STAT3 (120611101): signal transducer and activator of transcription 3 isoform X1 [K04692]
IL6R (120592175): interleukin-6 receptor subunit alpha [K05055]
ERBB2 (120611190): receptor tyrosine-protein kinase erbB-2 [K05083; EC 2.7.10.1]
ERBB3 (120604897): receptor tyrosine-protein kinase erbB-3 [K05084; EC 2.7.10.1]
IGF1R (120587362): insulin-like growth factor 1 receptor [K05087; EC 2.7.10.1]
PDGFRB (120581545): platelet-derived growth factor receptor beta isoform X1 [K05089; EC 2.7.10.1]
FGFR2 (120608860): fibroblast growth factor receptor 2 isoform X1 [K05093; EC 2.7.10.1]
FGFR3 (120582906): fibroblast growth factor receptor 3 isoform X1 [K05094; EC 2.7.10.1]
KDR (120588082): vascular endothelial growth factor receptor 2 [K05098; EC 2.7.10.1]
MET (120601224): hepatocyte growth factor receptor isoform X1 [K05099; EC 2.7.10.1]
AXL (120586595): AXL receptor tyrosine kinase [K05115; EC 2.7.10.1]
IL6 (120602335): interleukin-6 isoform X1 [K05405]
VEGFA (120596132): vascular endothelial growth factor A isoform X1 [K05448]
PDGFD (120599685): platelet-derived growth factor D isoform X1 [K05450]
PDGFC (120613440): platelet-derived growth factor C isoform X1 [K05450]
NRG1 (120589041): pro-neuregulin-1, membrane-bound isoform isoform X1 [K05455]
NRG2 (120581386): pro-neuregulin-2, membrane-bound isoform isoform X1 [K05456]
IGF1 (120614955): insulin-like growth factor I isoform X1 [K05459]
HGF (120591565): hepatocyte growth factor isoform X1 [K05460]
GAS6 (120615609): growth arrest-specific protein 6 [K05464]
SRC (120603636): proto-oncogene tyrosine-protein kinase Src [K05704; EC 2.7.10.2]
PLCG2 (120622970): 1-phosphatidylinositol 4,5-bisphosphate phosphodiesterase gamma-2 [K05859; EC 3.1.4.11]
SHC1 (120592211): SHC-transforming protein 1 isoform X1 [K06279]
MTOR (120585826): serine/threonine-protein kinase mTOR [K07203; EC 2.7.11.1]
EIF4EBP1 (120595621): eukaryotic translation initiation factor 4E-binding protein 1 [K07205]
KRAS (120618351): GTPase KRas isoform X1 [K07827]
NRAS (120585069): GTPase NRas isoform X1 [K07828]
NF1 (120620932): neurofibromin isoform X1 [K08052]
TGFA (120594411): protransforming growth factor alpha isoform X1 [K08774]
ARAF (120605533): serine/threonine-protein kinase A-Raf [K08845; EC 2.7.11.1]
FOXO3 (120608178): forkhead box protein O3 [K09408]
GAB1 (120613338): GRB2-associated-binding protein 1 isoform X1 [K09593]
JAK1 (120583126): tyrosine-protein kinase JAK1 [K11217; EC 2.7.10.2]
BCL2L11 (120610288): bcl-2-like protein 11 isoform X1 [K16341]
PDGFB (120603004): platelet-derived growth factor subunit B isoform X1 [K17386]
SHC2 (120589513): SHC-transforming protein 2 isoform X1 [K17447]
SHC3 (120594118): SHC-transforming protein 3 isoform X1 [K17448]
SHC4 (120622672): SHC-transforming protein 4 [K17449]
FGF2 (120616271): LOW QUALITY PROTEIN: fibroblast growth factor 2 [K18497]
PRKCB (120584534): protein kinase C beta type isoform X1 [K19662; EC 2.7.11.13]
PRKCG (120616484): protein kinase C gamma type [K19663; EC 2.7.11.13]
